Aflatoxin biosynthesis in Natronococcus occultus SP4
Subsystem of Path2Models BMID000000142326, a genome-scale metabolic model of Natronococcus occultus SP4. It holds 1 reaction and 1 gene.
The model assigns no subsystems; reactions are grouped by the KEGG pathway of their KEGG reaction, so a group may be only a fragment of its pathway. Arrows are two-way because the pipeline did not curate directions.

1. Acetyl-CoA:carbon-dioxide ligase (ADP-forming) (MNXR358_i), EC 6.4.1.2
   H(+) + malonyl-CoA(5-) + ADP + phosphate <=> acetyl-CoA(4-) + ATP + bicarbonate  (intracellular)
   Genes: NATOC_RS06910 [Natoc_1449]